Common Pathway For Synthesis of Aromatic Compounds (DAHP synthase to chorismate) in Agrobacterium fabrum str. C58
Subsystem of Agrobacterium tumefaciens str. C58 SEED model (ModelSEED/ProjectNotebooks), a genome-scale metabolic model of Agrobacterium fabrum str. C58. It holds 7 reactions and 11 genes.

- H2O + Phosphoenolpyruvate + D-Erythrose4-phosphate => Phosphate + H+ + DAHP in the cytosol. Phosphoenolpyruvate:D-erythrose-4-phosphate (EC 2.5.1.54), encoded by peg.1928 or peg.2659.
- DAHP => Phosphate + H+ + 5-Dehydroquinate in the cytosol. 2-Dehydro-3-deoxy-D-arabino-heptonate 7-phosphate phosphate-lyase (EC 4.2.3.4), encoded by peg.4197.
- 5-Dehydroquinate => H2O + 3-Dehydroshikimate in the cytosol. 3-Dehydroquinate hydro-lyase (EC 4.2.1.10), encoded by peg.1665 or peg.4352.
- NADP + Shikimate <=> NADPH + H+ + 3-Dehydroshikimate in the cytosol. Shikimate:NADP+ 5-oxidoreductase (EC 1.1.1.25), encoded by peg.3910 or peg.4353 or peg.603.
- ATP + Shikimate <=> ADP + 3-phosphoshikimate in the cytosol. ATP:shikimate 3-phosphotransferase (EC 2.7.1.71), encoded by peg.4198.
- Phosphoenolpyruvate + 3-phosphoshikimate <=> Phosphate + H+ + 5-O--1-Carboxyvinyl-3-phosphoshikimate in the cytosol. Phosphoenolpyruvate:3-phosphoshikimate (EC 2.5.1.19), encoded by peg.1552.
- 5-O--1-Carboxyvinyl-3-phosphoshikimate => Phosphate + H+ + Chorismate in the cytosol. 5-O-(1-Carboxyvinyl)-3-phosphoshikimate phosphate-lyase (EC 4.2.3.5), encoded by peg.1115.

Genes: peg.1552, peg.4197, peg.1928, peg.2659, peg.4198, peg.3910, peg.4353, peg.603, peg.1665, peg.4352, peg.1115